MetaCyc:pyrimidine deoxyribonucleotides de novo biosynthesis II in an organism or community that the file does not name
Subsystem of Model Exported from COBRA Toolbox (emilpaulitz/PCM), a genome-scale metabolic model of an organism or community that the file does not name. It holds 10 reactions and 3 genes.

reaction | equation | compartment | EC | gene rule | PMID
R02093_EXP_1: ATP:dTDP phosphotransferase | Adenosine 5-triphosphate + H+, proton + dTDP + 0.0486281 prot_O49203 -> Adenosine 5-diphosphate + dTTP | chloroplast | 2.7.4.6 | At4g11010 | -
R02093_REV_EXP_1: ATP:dTDP phosphotransferase (reversible) | Adenosine 5-diphosphate + dTTP + 0.00342846 prot_O49203 -> Adenosine 5-triphosphate + H+, proton + dTDP | chloroplast | 2.7.4.6 | At4g11010 | -
R02093_EXP_2: ATP:dTDP phosphotransferase | Adenosine 5-triphosphate + H+, proton + dTDP + 0.0487018 prot_Q8LAH8 -> Adenosine 5-diphosphate + dTTP | chloroplast | 2.7.4.6 | At4g23900 | -
R02093_REV_EXP_2: ATP:dTDP phosphotransferase (reversible) | Adenosine 5-diphosphate + dTTP + 0.00343365 prot_Q8LAH8 -> Adenosine 5-triphosphate + H+, proton + dTDP | chloroplast | 2.7.4.6 | At4g23900 | -
R02093_EXP_3: ATP:dTDP phosphotransferase | Adenosine 5-triphosphate + H+, proton + dTDP + 0.0482804 prot_O64903 -> Adenosine 5-diphosphate + dTTP | chloroplast | 2.7.4.6 | At5g63310 | -
R02093_REV_EXP_3: ATP:dTDP phosphotransferase (reversible) | Adenosine 5-diphosphate + dTTP + 0.00340394 prot_O64903 -> Adenosine 5-triphosphate + H+, proton + dTDP | chloroplast | 2.7.4.6 | At5g63310 | -
R02094: ATP:dTMP phosphotransferase | Adenosine 5-triphosphate + H+, proton + dTMP + 0.44804 prot_standard -> Adenosine 5-diphosphate + dTDP | chloroplast | 2.7.4.12, 2.7.4.9 | - | -
R02100: dUTP nucleotidohydrolase | H2O, water + H+, proton + dUTP + 0.44804 prot_standard -> Diphosphate, Pyrophosphate + dUMP | chloroplast | 3.6.1.23 | - | -
R11635: UTP:formate 2'-oxidoreductase | Formate + Uridine triphosphate + H+, proton + 0.44804 prot_standard -> H2O, water + dUTP + CO2, carbon dioxide | chloroplast | 1.1.98.6 | - | -
R02325: dCTP aminohydrolase | H2O, water + dCTP + 0.44804 prot_standard -> 3 H+, proton + dUTP + Ammonia | chloroplast | 3.5.4.13 | - | -